KBase model GCF_000307105.1: Glycine, serine and threonine metabolism
Organism: Desulfobacula toluolica Tol2
17 reactions and 21 genes.
The model file names no subsystems; reactions are grouped by the subsystem or pathway that their identifiers have in BiGG, VMH, KEGG or MetaCyc, so a group may be only a fragment of its pathway.

- ATP + L-Aspartate <=> ADP + 4-Phospho-L-aspartate in the cytosol. ATP:L-aspartate 4-phosphotransferase (EC 2.7.2.4), encoded by TOL2_RS05890.
- NADPH + H+ + 4-Phospho-L-aspartate => NADP + Phosphate + L-Aspartate4-semialdehyde in the cytosol. L-Aspartate-4-semialdehyde:NADP+ oxidoreductase (phosphorylating) (EC 1.2.1.11), encoded by TOL2_RS15260.
- NAD + L-Homoserine <=> NADH + H+ + L-Aspartate4-semialdehyde in the cytosol. L-Homoserine:NAD+ oxidoreductase (EC 1.1.1.3), encoded by TOL2_RS13440.
- NADP + L-Homoserine <=> NADPH + H+ + L-Aspartate4-semialdehyde in the cytosol. L-Homoserine:NADP+ oxidoreductase (EC 1.1.1.3), encoded by TOL2_RS13440.
- H2O + O2 + Sarcosine => H2O2 + Glycine + Formaldehyde in the cytosol. Sarcosine:oxygen oxidoreductase (demethylating) (EC 1.5.3.1), encoded by TOL2_RS15235.
- H2O + Glycine + 5-10-Methylenetetrahydrofolate <=> L-Serine + Tetrahydrofolate in the cytosol. 5,10-Methylenetetrahydrofolate:glycine hydroxymethyltransferase (EC 2.1.2.1), encoded by TOL2_RS17980.
- L-Serine + Indoleglycerol phosphate => H2O + L-Tryptophan + Glyceraldehyde3-phosphate in the cytosol. L-serine hydro-lyase [adding 1-C-(indol-3-yl)glycerol 3-phosphate; L-tryptophan and glyceraldehyde-3-phosphate-forming] (EC 4.2.1.20), encoded by TOL2_RS21900 and TOL2_RS21905.
- Tetrahydrofolate + S-Aminomethyldihydrolipoylprotein => NH3 + 5-10-Methylenetetrahydrofolate + Dihydrolipolprotein in the cytosol. S-aminomethyldihydrolipoylprotein:(6S)-tetrahydrofolate aminomethyltransferase (ammonia-forming) (EC 2.1.2.10), encoded by TOL2_RS11285 and TOL2_RS21165.
- NAD + Dihydrolipolprotein <=> NADH + H+ + Lipoylprotein in the cytosol. dihydrolipoylprotein:NAD+ oxidoreductase (EC 1.8.1.4), encoded by TOL2_RS11285 or (TOL2_RS11285 and TOL2_RS11295 and TOL2_RS11290).
- Glycine + H+ + Lipoylprotein => CO2 + S-Aminomethyldihydrolipoylprotein in the cytosol. glycine:lipoylprotein oxidoreductase (decarboxylating and acceptor-aminomethylating) (EC 1.4.4.2), encoded by TOL2_RS11295 or TOL2_RS11290.
- Acetyl-CoA + Glycine <=> CoA + L-2-Amino-acetoacetate in the cytosol. Acetyl-CoA:glycine C-acetyltransferase (EC 2.3.1.29), encoded by TOL2_RS03770.
- NAD + L-Threonine <=> NADH + H+ + L-2-Amino-acetoacetate in the cytosol. L-Threonine:NAD+ oxidoreductase (EC 1.1.1.103), encoded by TOL2_RS03775.
- ATP + L-Homoserine <=> ADP + H+ + O-Phospho-L-homoserine in the cytosol. ATP:L-homoserine O-phosphotransferase (EC 2.7.1.39), encoded by TOL2_RS13435.
- H2O + O-Phospho-L-homoserine => Phosphate + L-Threonine in the cytosol. O-phospho-L-homoserine phosphate-lyase (adding water;L-threonine-forming) (EC 4.2.3.1, 4.2.99.2), encoded by TOL2_RS03225.
- H2O + phosphoserine => Phosphate + L-Serine in the cytosol. O-phospho-L-serine phosphohydrolase (EC 3.1.3.3), encoded by TOL2_RS20025.
- NAD + 3-Phosphoglycerate <=> NADH + H+ + 3-Phosphonooxypyruvate in the cytosol. 3-Phospho-D-glycerate:NAD+ 2-oxidoreductase (EC 1.1.1.95), encoded by TOL2_RS23795 and TOL2_RS11585 and TOL2_RS23790 and TOL2_RS10080.
- 2-Oxoglutarate + phosphoserine <=> L-Glutamate + 3-Phosphonooxypyruvate in the cytosol. 3-Phosphoserine:2-oxoglutarate aminotransferase (EC 2.6.1.52), encoded by TOL2_RS10075.